One subsystem of CP070982 (sDiegoMart/coralme), a genome-scale metabolic model of an organism or community that the file does not name: 46 reactions and 56 genes.
The model file names no subsystems; reactions are grouped by the subsystem or pathway that their identifiers have in BiGG, VMH, KEGG or MetaCyc, so a group may be only a fragment of its pathway.

- O2 + Reduced FMN + Isethionic acid -> H2O + H+ + Sulfite + FMN + Glycolaldehyde in the cytosol. FMNH2-dependent monooxygenase (EC 1.14.14.5), encoded by G_PA14_19560 [JYG34_01030].
- O2 + Reduced FMN + Methanesulfonate -> H2O + H+ + Formaldehyde + Sulfite + FMN in the cytosol. FMNH2-dependent monooxygenase (methanesulfonate) (EC 1.14.14.34, 1.14.14.5), encoded by G_PA14_19560 [JYG34_01030] or G_PA14_19560 [JYG34_01030].
- O2 + Reduced FMN + Ethanesulfonate -> H2O + H+ + Sulfite + Acetaldehyde + FMN in the cytosol. FMNH2-dependent monooxygenase (ethanesulfonate) (EC 1.14.14.5), encoded by G_PA14_19560 [JYG34_01030] or G_PA14_19560 [JYG34_01030].
- O2 + Reduced FMN + Butanesulfonate -> H2O + H+ + Sulfite + FMN + Butanal in the cytosol. FMNH2-dependent monooxygenase (butanesulfonate) (EC 1.14.14.5), encoded by G_PA14_19560 [JYG34_01030] or G_PA14_19560 [JYG34_01030].
- O2 + Reduced FMN + Sulfoacetate -> H2O + H+ + Sulfite + FMN + Glyoxylate in the cytosol. FMNH2-dependent monooxygenase (sulfoacetate) (EC 1.14.14.5), encoded by G_PA14_19560 [JYG34_01030] or G_PA14_19560 [JYG34_01030].
- ATP [cytosol] + H2O [cytosol] + Fe(III)dicitrate [periplasm] -> ADP [cytosol] + Phosphate [cytosol] + H+ [cytosol] + 2 Citrate [cytosol] + Fe3+ [cytosol]. Iron transport from ferric-dicitrate via ABC system (periplasm) (EC 3.6.3.34), encoded by G_PA14_26360 [JYG34_14770] and G_PA14_26400 [JYG34_14760] and G_PA14_26390 [JYG34_14765].
- Ferric 2,3-dihydroxybenzoylserine -> Fe3+ + 2,3-dihydroxybenzoylserine in the cytosol. Release of Fe(III) from ferric 2,3-dihydroxybenzoylserine, no gene assigned.
- H+ [periplasm] + Enterochelin [periplasm] -> H+ [cytosol] + Enterochelin [extracellular space]. Enterochelin transport (secretion periplasm), encoded by G_PA14_65750 [JYG34_23470].
- Fe3+ + Enterochelin -> Fe-enterobactin in the extracellular space. Enterobactin Fe(III) binding (spontaneous), encoded by G_PA_s0001 [PA_s0001].
- H+ [periplasm] + Hg2+ [cytosol] -> H+ [cytosol] + Hg2+ [periplasm]. Mercury (Hg+2) transport out via proton antiport (periplasm), encoded by G_PA14_12610 [JYG34_22620].
- Magnesium [periplasm] -> Magnesium [cytosol]. Magnesium (+2) transport in via diffusion, encoded by G_PA14_52460 [JYG34_18455] or G_PA14_12300 [JYG34_22690].
- ATP [cytosol] + H2O [cytosol] + Magnesium [periplasm] -> ADP [cytosol] + Phosphate [cytosol] + H+ [cytosol] + Magnesium [cytosol]. Magnesium (Mg+2) ABC transporter (ubtake, periplasm) (EC 3.6.3.2), encoded by G_PA14_63800 [JYG34_25360].
- ATP [cytosol] + H2O [cytosol] + Molybdate [periplasm] -> ADP [cytosol] + Phosphate [cytosol] + H+ [cytosol] + Molybdate [cytosol]. Molybdate transport via ABC system (periplasm) (EC 3.6.3.29), encoded by G_PA14_40390 [JYG34_10910] and G_PA14_40410 [JYG34_10905] and G_PA14_40420 [JYG34_10900].
- 3 H+ [periplasm] + 2 Sodium [cytosol] -> 3 H+ [cytosol] + 2 Sodium [periplasm]. Sodium proton antiporter (H:NA is 1.5) (periplasm), encoded by G_PA14_41000 [JYG34_10515].
- H+ [periplasm] + Sodium [cytosol] -> H+ [cytosol] + Sodium [periplasm]. Sodium transport out via proton antiport (cytoplasm to periplasm), encoded by G_PA14_13620 [JYG34_23725] or G_PA14_16030 [JYG34_20215] or G_PA14_17010 [JYG34_20075].
- Ammonium [periplasm] <-> Ammonium [cytosol]. Ammonia reversible transport (periplasm), encoded by G_PA14_69795 [JYG34_25335] or G_PA14_24780 [JYG34_17865].
- Nitric oxide [periplasm] <-> Nitric oxide [cytosol]. NO transport (diffusion), no gene assigned.
- O2 [periplasm] <-> O2 [cytosol]. O2 transport via diffusion (periplasm), encoded by G_PA_s0001 [PA_s0001].
- H+ [periplasm] + Phosphate [periplasm] <-> Phosphate [cytosol] + H+ [cytosol]. Phosphate reversible transport via symport (periplasm), encoded by G_PA14_55770 [JYG34_05395] or G_PA14_05870 [JYG34_16575].
- ATP [cytosol] + H2O [cytosol] + Phosphate [periplasm] -> ADP [cytosol] + 2 Phosphate [cytosol] + H+ [cytosol]. Phosphate transport via ABC system (uptake, periplasm) (EC 3.6.3.27), encoded by G_PA14_70830 [JYG34_25885] and G_PA14_70810 [JYG34_25880] and G_PA14_70850 [JYG34_25890] and G_PA14_70860 [JYG34_25895].
- Reduced riboflavin + 2 Salmochelin-S4-Fe-III -> 2 H+ + Riboflavin + 2 Fe2+ + 2 Salmochelin-S4 in the cytosol. Salmochelin S4 Fe III reduction Fe III unloading, no gene assigned.
- H+ [periplasm] + Fe2+ [cytosol] -> H+ [cytosol] + Fe2+ [periplasm]. Iron (Fe+2) transport out via proton antiport (periplasm), encoded by G_PA14_12610 [JYG34_22620].
- Fe2+ [periplasm] -> Fe2+ [cytosol]. Iron (+2) transport in via permease (no H+), encoded by G_PA14_69300 [JYG34_25205].
- 4 H+ + O2 + 4 Fe2+ -> 2 H2O + 4 Fe3+ in the periplasm. Ferroxidase (EC 1.16.3.1), encoded by G_PA14_18670 [JYG34_05620].
- ATP [cytosol] + H2O [cytosol] + Fe3+ [periplasm] -> ADP [cytosol] + Phosphate [cytosol] + H+ [cytosol] + Fe3+ [cytosol]. Iron (III) transport via ABC system (periplasm to cytoplasm) (EC 3.6.3.30), encoded by G_PA14_68900 [JYG34_25060] and G_PA14_68890 [JYG34_25055] and G_PA14_18600 [JYG34_05600].
- H+ [periplasm] + Salmochelin-S4 [periplasm] -> H+ [cytosol] + Salmochelin-S4 [extracellular space]. Salmochelin S4 transport secretion periplasm, no gene assigned.
- ATP [cytosol] + H2O [cytosol] + Sulfate [periplasm] -> ADP [cytosol] + Phosphate [cytosol] + H+ [cytosol] + Sulfate [cytosol]. Sulfate transport via ABC system (periplasm) (EC 3.6.3.25), encoded by (G_PA14_03650 [JYG34_24925] and G_PA14_03700 [JYG34_24940] and G_PA14_03680 [JYG34_24935] and G_PA14_03670 [JYG34_24930]) or (G_PA14_03650 [JYG34_24925] and G_PA14_03680 [JYG34_24935] and G_PA14_03670 [JYG34_24930] and G_PA14_45110 [JYG34_07990]).
- ATP [cytosol] + H2O [cytosol] + Thiosulfate [periplasm] -> ADP [cytosol] + Phosphate [cytosol] + H+ [cytosol] + Thiosulfate [cytosol]. Thiosulfate transport via ABC system (periplasm) (EC 3.6.3.25), encoded by (G_PA14_03650 [JYG34_24925] and G_PA14_03700 [JYG34_24940] and G_PA14_03680 [JYG34_24935] and G_PA14_03670 [JYG34_24930]) or (G_PA14_03650 [JYG34_24925] and G_PA14_03680 [JYG34_24935] and G_PA14_03670 [JYG34_24930] and G_PA14_45110 [JYG34_07990]).
- 2 Reduced glutathione + Arsenate -> H2O + Oxidized glutathione + Arsenite in the cytosol. Arsenate reductase (EC 1.20.4.1), encoded by G_PA14_51980 [JYG34_06355] or G_PA14_35100 [JYG34_15780].
- ATP [cytosol] + H2O [cytosol] + Hg2+ [cytosol] -> ADP [cytosol] + Phosphate [cytosol] + H+ [cytosol] + Hg2+ [periplasm]. Mercury (Hg+2) ABC transporter (periplasm) (EC 3.6.3.3, 3.6.3.5), encoded by G_PA14_16660 [JYG34_24675].
- H+ [periplasm] + Nitrite [periplasm] <-> H+ [cytosol] + Nitrite [cytosol]. Nitrite transport in via proton symport, reversible (periplasm), encoded by G_PA14_28170 [JYG34_06120] or G_PA14_41510 [JYG34_08405].
- ATP [cytosol] + H2O [cytosol] + Cadmium [cytosol] -> ADP [cytosol] + Phosphate [cytosol] + H+ [cytosol] + Cadmium [periplasm]. Cadmium (Cd+2) ABC transporter (periplasm) (EC 3.6.3.3, 3.6.3.46, 3.6.3.5), encoded by G_PA14_16660 [JYG34_24675].
- Cadmium [periplasm] -> Cadmium [cytosol]. Cadmium (+2) transport in via permease (no H+), no gene assigned.
- Co2+ [periplasm] -> Co2+ [cytosol]. Cobalt transport in via permease (no H+), encoded by G_PA14_12300 [JYG34_22690].
- ATP [cytosol] + H2O [cytosol] + Co2+ [cytosol] -> ADP [cytosol] + Phosphate [cytosol] + H+ [cytosol] + Co2+ [periplasm]. Cobalt (Co+2) ABC transporter (periplasm) (EC 3.6.3.3, 3.6.3.5), encoded by G_PA14_16660 [JYG34_24675].
- ATP [cytosol] + H2O [cytosol] + Cu2+ [cytosol] -> ADP [cytosol] + Phosphate [cytosol] + H+ [cytosol] + Cu2+ [periplasm]. Copper (Cu+2) ABC transporter (periplasm) (EC 3.6.3.-, 3.6.3.4, 3.6.3.54), encoded by G_PA14_13170 [JYG34_03100].
- Cu2+ [periplasm] -> Cu2+ [cytosol]. Copper transport in via permease (no H+), no gene assigned.
- H+ [periplasm] + Potassium [cytosol] -> H+ [cytosol] + Potassium [periplasm]. Potassium transport out via proton antiport (periplasm), encoded by G_PA14_48700 [JYG34_25505] or G_PA14_66380 [JYG34_01705] or G_PA14_72940 [JYG34_26050].
- H+ [periplasm] + Potassium [periplasm] -> H+ [cytosol] + Potassium [cytosol]. Potassium transport in via proton symport (periplasm), encoded by G_PA14_52400 [JYG34_19610] or (G_PA14_00170 [JYG34_00095] and G_PA14_40470 [JYG34_18685]) or (G_PA14_00170 [JYG34_00095] and G_PA14_40470 [JYG34_18685]) or G_PA14_46240 [JYG34_03945] or G_PA14_67630 [JYG34_06830].
- H+ [periplasm] + Mn2+ [cytosol] -> H+ [cytosol] + Mn2+ [periplasm]. Manganese (Mn+2) transport out via proton antiport (periplasm), encoded by G_PA14_12610 [JYG34_22620].
- ATP [cytosol] + H2O [cytosol] + Mn2+ [periplasm] -> ADP [cytosol] + Phosphate [cytosol] + H+ [cytosol] + Mn2+ [cytosol]. Manganese Mn2 transport via ABC system periplasm (EC 3.6.3.35, 3.6.3.-), encoded by G_PA14_33560 [JYG34_15485] and G_PA14_33540 [JYG34_15495] and G_PA14_33550 [JYG34_15490].
- H+ [periplasm] + Nickel [cytosol] -> H+ [cytosol] + Nickel [periplasm]. Nickle (Ni+2) transport out via proton antiport (periplasm), encoded by G_PA14_12610 [JYG34_22620].
- ATP [cytosol] + H2O [cytosol] + Nickel [periplasm] -> ADP [cytosol] + Phosphate [cytosol] + H+ [cytosol] + Nickel [cytosol]. Nickel transport via ABC system (uptake, periplasm) (EC 3.6.3.24), no gene assigned.
- ATP [cytosol] + H2O [cytosol] + Zinc [cytosol] -> ADP [cytosol] + Phosphate [cytosol] + H+ [cytosol] + Zinc [periplasm]. Zinc (Zn+2) ABC transporter, efflux (periplasm) (EC 3.6.3.5, 3.6.3.3), encoded by G_PA14_16660 [JYG34_24675].
- Zinc [periplasm] -> Zinc [cytosol]. Zinc transport in via permease (no H+), encoded by G_PA14_57990 [JYG34_05110].
- ATP [cytosol] + H2O [cytosol] + Zinc [periplasm] -> ADP [cytosol] + Phosphate [cytosol] + H+ [cytosol] + Zinc [cytosol]. Zinc (Zn+2) transport via ABC system (periplasm) (EC 3.6.3.5, 3.6.3.-), encoded by (G_PA14_72550 [JYG34_00395] and G_PA14_72590 [JYG34_00380] and G_PA14_72580 [JYG34_00385]) or (G_PA14_33560 [JYG34_15485] and G_PA14_33550 [JYG34_15490] and G_PA14_33540 [JYG34_15495]).

Subsystem: Inorganic Ion Transport and Metabolism